One subsystem of Generated by homology with MetaCyc database (JunGeng/Microbiota-D3), a genome-scale metabolic model of Intestinibacter bartlettii DSM 16795: 6 reactions and 8 genes.

1. glyceraldehyde-3-phosphate dehydrogenase;NAD-dependent glyceraldehyde-3-phosphate dehydrogenase;NAD+-dependent glyceraldehyde-3-phosphate dehydrogenase;glyceraldehyde 3-phosphate dehydrogenase, EC 1.2.1.12
   D-glyceraldehyde 3-phosphate + NAD+ + phosphate ⇌ 3-phospho-D-glyceroyl-phosphate + NADH + H+  (system)
   Genes: gap or gap

2. phosphoglycerate kinase;3-phosphoglycerate kinase, EC 2.7.2.3
   ATP + 3-phospho-D-glycerate ⇌ ADP + 3-phospho-D-glyceroyl-phosphate  (system)
   Genes: NQ514_RS03685

3. 2,3-bisphosphoglycerate-independent phosphoglycerate mutase;2,3-bisphosphoglycerate-dependent phosphoglycerate mutase;cofactor-independent phosphoglycerate mutase, EC 5.4.2.12
   2-phospho-D-glycerate ⇌ 3-phospho-D-glycerate  (system)
   Genes: gpmI or NQ514_RS08020

4. enolase;phosphoglycerate enolase;phosphopyruvate hydratase, EC 4.2.1.11
   2-phospho-D-glycerate ⇌ phosphoenolpyruvate + H2O  (system)
   Genes: eno

5. pyruvate kinase, EC 2.7.1.40
   ADP + phosphoenolpyruvate + H+ → ATP + pyruvate  (system)
   Genes: pyk

6. triose phosphate isomerase;D-glyceraldehyde-3-phosphate aldose-ketose-isomerase;triosephosphate isomerase;triose-phosphate isomerase, EC 5.3.1.1
   D-glyceraldehyde 3-phosphate ⇌ glycerone phosphate  (system)
   Genes: NQ514_RS03685 or tpiA or NQ514_RS10105

Genes: gap, gpmI, NQ514_RS08020, eno, NQ514_RS03685, tpiA, NQ514_RS10105, pyk

Subsystem: glycerol degradation to butanol